Nostoc-punctiforme (paromita98/RECONSTRUCTION-OF-GENOME-SCALE-METABOLIC-MODEL): flavonoid biosynthesis (in equisetum)
Organism: Nostoc punctiforme
14 reactions.

1. flavonoid,NADPH:oxygen oxidoreductase (3'-hydroxylating), EC 1.14.14.82, 1.14.13.21
   H+ + O2 + NADPH + Naringenin => H2O + NADP + Eriodictyol  (cytosol)

2. flavanone,2-oxoglutarate:oxygen oxidoreductase (3-hydroxylating), EC 1.14.11.9
   O2 + 2-Oxoglutarate + Eriodictyol => CO2 + Succinate + Taxifolin  (cytosol)

3. flavanone,2-oxoglutarate:oxygen oxidoreductase (3-hydroxylating), EC 1.14.11.9
   O2 + 2-Oxoglutarate + Naringenin => CO2 + Succinate + Aromadendrin  (cytosol)

4. flavonoid,NADPH:oxygen oxidoreductase (3'-hydroxylating), EC 1.14.14.82, 1.14.13.21
   H+ + O2 + NADPH + Aromadendrin => H2O + NADP + Taxifolin  (cytosol)

5. flavanone,2-oxoglutarate:oxygen oxidoreductase (3-hydroxylating), EC 1.14.11.9
   O2 + 2-Oxoglutarate + Dihydrotricetin => CO2 + Succinate + Ampelopsin  (cytosol)

6. flavonoid,NADPH:oxygen oxidoreductase (3'-hydroxylating), EC 1.14.14.82, 1.14.13.21
   H+ + O2 + NADPH + Apigenin => H2O + NADP + Luteolin  (cytosol)

7. flavonoid,NADPH:oxygen oxidoreductase (3'-hydroxylating), EC 1.14.14.82, 1.14.13.21
   O2 + NADPH + Luteolin => H2O + NADP + Quercetin  (cytosol)

8. flavanone,2-oxoglutarate:oxygen oxidoreductase (3-hydroxylating), EC 1.14.11.9
   O2 + 2-Oxoglutarate + Flavanone => CO2 + Succinate + Dihydroflavonol  (cytosol)

9. flavanone,2-oxoglutarate:oxygen oxidoreductase (3-hydroxylating), EC 1.14.11.9
   O2 + 2-Oxoglutarate + Pinocembrin => CO2 + Succinate + Pinobanksin  (cytosol)

10. flavanone,2-oxoglutarate:oxygen oxidoreductase (3-hydroxylating), EC 1.14.11.9
   O2 + 2-Oxoglutarate + Liquiritigenin => CO2 + Succinate + Garbanzol  (cytosol)

11. flavonoid,NADPH:oxygen oxidoreductase (3'-hydroxylating), EC 1.14.14.82, 1.14.13.21
   H+ + O2 + NADPH + Garbanzol => H2O + NADP + Fustin  (cytosol)

12. flavonoid,NADPH:oxygen oxidoreductase (3'-hydroxylating), EC 1.14.14.82, 1.14.13.21
   H+ + O2 + NADPH + Liquiritigenin => H2O + NADP + Butin  (cytosol)

13. flavanone,2-oxoglutarate:oxygen oxidoreductase (3-hydroxylating), EC 1.14.11.9
   O2 + 2-Oxoglutarate + Butin => CO2 + Succinate + Fustin  (cytosol)

14. flavanone,2-oxoglutarate:oxygen oxidoreductase (3-hydroxylating), EC 1.14.11.9
   O2 + 2-Oxoglutarate + (2S)-Flavanone => CO2 + Succinate + Dihydroflavonol  (cytosol)